# Biosynthesis of cofactors - Idiomarina loihiensis L2TR (part 1 of 2)
KEGG pathway ilo01240
Organism: Idiomarina loihiensis L2TR (Prokaryotes > Bacteria > other Gammaproteobacteria > Idiomarina)
Projected from a reference pathway through KEGG orthologs, so not all of it need apply to this organism.
Class: Pathway map

Heme biosynthesis, plants and bacteria, glutamate => heme (module M00121, complete in this genome):
1. L-Glutamate => L-Glutamyl-tRNA(Glu). tRNA(Glu) + L-Glutamate + ATP <=> L-Glutamyl-tRNA(Glu) + Diphosphate + AMP (R05578, EC 6.1.1.17). Catalysed by glutamyl-tRNA synthetase: gltX (IL1770).
2. L-Glutamyl-tRNA(Glu) => (S)-4-Amino-5-oxopentanoate. L-Glutamyl-tRNA(Glu) + NADPH + H+ <=> (S)-4-Amino-5-oxopentanoate + tRNA(Glu) + NADP+ (R04109, EC 1.2.1.70). Catalysed by glutamyl-tRNA reductase: hemA (IL0926).
3. (S)-4-Amino-5-oxopentanoate => 5-Aminolevulinate. 5-Aminolevulinate <=> (S)-4-Amino-5-oxopentanoate (R02272, EC 5.4.3.8). Catalysed by glutamate-1-semialdehyde 2,1-aminomutase: hemL (IL2245).
4. 5-Aminolevulinate => Porphobilinogen. 2 5-Aminolevulinate <=> Porphobilinogen + 2 H2O (R00036, EC 4.2.1.24). Catalysed by porphobilinogen synthase: hemB (IL2365).
5. Porphobilinogen => Hydroxymethylbilane. 4 Porphobilinogen + H2O <=> Hydroxymethylbilane + 4 Ammonia (R00084, EC 2.5.1.61). Catalysed by hydroxymethylbilane synthase: hemC (IL2558).
6. Hydroxymethylbilane => Uroporphyrinogen III. Hydroxymethylbilane <=> Uroporphyrinogen III + H2O (R03165, EC 4.2.1.75). Catalysed by uroporphyrinogen-III synthase: hemD (IL2559).
7. Uroporphyrinogen III => Coproporphyrinogen III. Uroporphyrinogen III <=> Coproporphyrinogen III + 4 CO2 (R03197, EC 4.1.1.37). Catalysed by uroporphyrinogen decarboxylase: hemE (IL2306).
8. Coproporphyrinogen III => Protoporphyrinogen IX. Coproporphyrinogen III + Oxygen <=> Protoporphyrinogen IX + 2 CO2 + 2 H2O (R03220, EC 1.3.3.3). Catalysed by coproporphyrinogen III oxidase: hemF (IL0023). Alternatively: Coproporphyrinogen III + 2 S-Adenosyl-L-methionine <=> Protoporphyrinogen IX + 2 CO2 + 2 L-Methionine + 2 5'-Deoxyadenosine (R06895, EC 1.3.98.3). Catalysed by oxygen-independent coproporphyrinogen III oxidase: hemN (IL0190).
9. Protoporphyrinogen IX => Protoporphyrin. Protoporphyrinogen IX + 3 Acceptor <=> Protoporphyrin + 3 Reduced acceptor (R12605, EC 1.3.99.-). Catalysed by protoporphyrinogen IX oxidase: IL2243.
10. Protoporphyrin => Heme. Protoporphyrin + Fe2+ <=> Heme + 2 H+ (R00310, EC 4.98.1.1). Catalysed by protoporphyrin/coproporphyrin ferrochelatase: hemH (IL2347).

Riboflavin biosynthesis, plants and bacteria, GTP => riboflavin/FMN/FAD (module M00125, complete in this genome):
1. GTP => 2,5-Diamino-6-(5-phospho-D-ribosylamino)pyrimidin-4(3H)-one. GTP + 4 H2O <=> Formate + 2,5-Diamino-6-(5-phospho-D-ribosylamino)pyrimidin-4(3H)-one + 2 Orthophosphate (R00425, EC 3.5.4.25). Catalysed by 3,4-dihydroxy 2-butanone 4-phosphate synthase / GTP cyclohydrolase II: ribAB (IL1869).
2. 2,5-Diamino-6-(5-phospho-D-ribosylamino)pyrimidin-4(3H)-one => 5-Amino-6-(5'-phosphoribosylamino)uracil. 2,5-Diamino-6-(5-phospho-D-ribosylamino)pyrimidin-4(3H)-one + H2O <=> 5-Amino-6-(5'-phosphoribosylamino)uracil + Ammonia (R03459, EC 3.5.4.26). Catalysed by diaminohydroxyphosphoribosylaminopyrimidine deaminase / 5-amino-6-(5-phosphoribosylamino)uracil reductase: ribD (IL1870).
3. 5-Amino-6-(5'-phosphoribosylamino)uracil => 5-Amino-6-(5'-phospho-D-ribitylamino)uracil. 5-Amino-6-(5'-phospho-D-ribitylamino)uracil + NADP+ <=> 5-Amino-6-(5'-phosphoribosylamino)uracil + NADPH + H+ (R03458, EC 1.1.1.193). Catalysed by diaminohydroxyphosphoribosylaminopyrimidine deaminase / 5-amino-6-(5-phosphoribosylamino)uracil reductase: ribD.
4. 5-Amino-6-(5'-phospho-D-ribitylamino)uracil => 5-Amino-6-(1-D-ribitylamino)uracil. 5-Amino-6-(5'-phospho-D-ribitylamino)uracil + H2O <=> 5-Amino-6-(1-D-ribitylamino)uracil + Orthophosphate (R07280, EC 3.1.3.104). Catalysed by FMN hydrolase / 5-amino-6-(5-phospho-D-ribitylamino)uracil phosphatase: IL2552.
5. New starting compound: D-Ribulose 5-phosphate => L-3,4-Dihydroxybutan-2-one 4-phosphate. D-Ribulose 5-phosphate <=> L-3,4-Dihydroxybutan-2-one 4-phosphate + Formate (R07281, EC 4.1.99.12). Catalysed by 3,4-dihydroxy 2-butanone 4-phosphate synthase / GTP cyclohydrolase II: ribAB.
6. 5-Amino-6-(1-D-ribitylamino)uracil + L-3,4-Dihydroxybutan-2-one 4-phosphate => 6,7-Dimethyl-8-(D-ribityl)lumazine. 5-Amino-6-(1-D-ribitylamino)uracil + L-3,4-Dihydroxybutan-2-one 4-phosphate <=> 6,7-Dimethyl-8-(D-ribityl)lumazine + 2 H2O + Orthophosphate (R04457, EC 2.5.1.78). Catalysed by 6,7-dimethyl-8-ribityllumazine synthase: ribH (IL2142).
7. 6,7-Dimethyl-8-(D-ribityl)lumazine => Riboflavin. 2 6,7-Dimethyl-8-(D-ribityl)lumazine <=> Riboflavin + 5-Amino-6-(1-D-ribitylamino)uracil (R00066, EC 2.5.1.9). Catalysed by riboflavin synthase: ribC (IL1402).
8. Riboflavin => FMN. ATP + Riboflavin <=> ADP + FMN (R00549, EC 2.7.1.26). Catalysed by riboflavin kinase / FMN adenylyltransferase: ribF (IL1129).
9. FMN => FAD. ATP + FMN <=> Diphosphate + FAD (R00161, EC 2.7.7.2). Catalysed by riboflavin kinase / FMN adenylyltransferase: ribF.

Ubiquinone biosynthesis, prokaryotes, chorismate (+ polyprenyl-PP) => ubiquinol (module M00117, complete in this genome):
1. Chorismate <=> 4-Hydroxybenzoate. 4-Hydroxybenzoate + Pyruvate <=> Chorismate (R01302, EC 4.1.3.40). Catalysed by chorismate lyase: ubiC (IL0265).
2. 4-Hydroxybenzoate + all-trans-Polyprenyl diphosphate => 4-Hydroxy-3-polyprenylbenzoate. all-trans-Polyprenyl diphosphate + 4-Hydroxybenzoate <=> 4-Hydroxy-3-polyprenylbenzoate + Diphosphate (R05000, EC 2.5.1.39). Catalysed by 4-hydroxybenzoate polyprenyltransferase: ubiA (IL0264).
3. 4-Hydroxy-3-polyprenylbenzoate => 2-Polyprenylphenol. 2-Polyprenylphenol + CO2 <=> 4-Hydroxy-3-polyprenylbenzoate (R04985, EC 4.1.1.98). Catalysed by 4-hydroxy-3-polyprenylbenzoate decarboxylase: ubiD (IL2360); flavin prenyltransferase: ubiX (IL2260).
4. 2-Polyprenylphenol => 2-Polyprenyl-6-hydroxyphenol. 2-Polyprenylphenol + NADPH + H+ + Oxygen <=> 2-Polyprenyl-6-hydroxyphenol + NADP+ + H2O (R08768, EC 1.14.13.240). Catalysed by 2-polyprenylphenol 6-hydroxylase: visC (IL2096).
5. 2-Polyprenyl-6-hydroxyphenol => 2-Polyprenyl-6-methoxyphenol. 2-Polyprenyl-6-hydroxyphenol + S-Adenosyl-L-methionine <=> 2-Polyprenyl-6-methoxyphenol + S-Adenosyl-L-homocysteine (R08769, EC 2.1.1.222). Catalysed by 2-polyprenyl-6-hydroxyphenyl methylase / 3-demethylubiquinone-9 3-methyltransferase: ubiG (IL1361).
6. 2-Polyprenyl-6-methoxyphenol => 2-Methoxy-6-all-trans-polyprenyl-1,4-benzoquinol. 2-Polyprenyl-6-methoxyphenol + Oxygen <=> 2-Methoxy-6-all-trans-polyprenyl-1,4-benzoquinol + H2O (R12658, EC 1.14.13.-). Catalysed by 2-octaprenyl-6-methoxyphenol hydroxylase: ubiH (IL2097).
7. 2-Methoxy-6-all-trans-polyprenyl-1,4-benzoquinol => 5-Methoxy-2-methyl-3-(all-trans-polyprenyl)benzene-1,4-diol. S-Adenosyl-L-methionine + 2-Methoxy-6-all-trans-polyprenyl-1,4-benzoquinol <=> S-Adenosyl-L-homocysteine + 5-Methoxy-2-methyl-3-(all-trans-polyprenyl)benzene-1,4-diol (R09737, EC 2.1.1.201). Catalysed by demethylmenaquinone methyltransferase / 2-methoxy-6-polyprenyl-1,4-benzoquinol methylase: ubiE (IL2373).
8. 5-Methoxy-2-methyl-3-(all-trans-polyprenyl)benzene-1,4-diol => 3-Demethylubiquinol. 5-Methoxy-2-methyl-3-(all-trans-polyprenyl)benzene-1,4-diol + Reduced acceptor + Oxygen <=> 3-Demethylubiquinol + Acceptor + H2O (R12067, EC 1.14.99.60). Catalysed by 3-demethoxyubiquinol 3-hydroxylase: IL0939.
9. 3-Demethylubiquinol => Ubiquinol. S-Adenosyl-L-methionine + 3-Demethylubiquinol <=> S-Adenosyl-L-homocysteine + Ubiquinol (R12657, EC 2.1.1.64). Catalysed by 2-polyprenyl-6-hydroxyphenyl methylase / 3-demethylubiquinone-9 3-methyltransferase: ubiG.

Thiamine biosynthesis, prokaryotes, AIR (+ DXP/tyrosine) => TMP/TPP (module M00127, complete in this genome):
1. Sulfur-carrier protein => Adenylyl-[sulfur-carrier protein]. Sulfur-carrier protein + ATP <=> Adenylyl-[sulfur-carrier protein] + Diphosphate (R07459, EC 2.7.7.73). Catalysed by sulfur carrier protein ThiS adenylyltransferase: thiF (IL0767).
2. Adenylyl-[sulfur-carrier protein] => Thiocarboxy-[sulfur-carrier protein]. [Enzyme]-S-sulfanylcysteine + Adenylyl-[sulfur-carrier protein] + Reduced acceptor <=> AMP + Thiocarboxy-[sulfur-carrier protein] + [Enzyme]-cysteine + Acceptor (R07461, EC 2.8.1.4). Catalysed by tRNA uracil 4-sulfurtransferase: thiI (IL2133).
3. New starting compound: L-Tyrosine => Iminoglycine. L-Tyrosine + S-Adenosyl-L-methionine + Reduced acceptor <=> Iminoglycine + 4-Cresol + 5'-Deoxyadenosine + L-Methionine + Acceptor (R10246, EC 4.1.99.19). Catalysed by 2-iminoacetate synthase: thiH (IL0770).
4. 1-Deoxy-D-xylulose 5-phosphate + Iminoglycine + Thiocarboxy-[sulfur-carrier protein] => 2-[(2R,5Z)-2-Carboxy-4-methylthiazol-5(2H)-ylidene]ethyl phosphate. 1-Deoxy-D-xylulose 5-phosphate + Iminoglycine + Thiocarboxy-[sulfur-carrier protein] <=> 2-[(2R,5Z)-2-Carboxy-4-methylthiazol-5(2H)-ylidene]ethyl phosphate + Sulfur-carrier protein + 2 H2O (R10247, EC 2.8.1.10). Catalysed by thiazole synthase: thiG (IL0769).
5. 2-[(2R,5Z)-2-Carboxy-4-methylthiazol-5(2H)-ylidene]ethyl phosphate => 2-(2-Carboxy-4-methylthiazol-5-yl)ethyl phosphate. Reaction R09977. No gene is listed for this step.
6. New starting compound: Aminoimidazole ribotide => 4-Amino-2-methyl-5-(phosphooxymethyl)pyrimidine. Aminoimidazole ribotide + S-Adenosyl-L-methionine <=> 4-Amino-2-methyl-5-(phosphooxymethyl)pyrimidine + 5'-Deoxyadenosine + L-Methionine + Formate + CO (R03472, EC 4.1.99.17). Catalysed by phosphomethylpyrimidine synthase: thiC (IL0765).
7. 4-Amino-2-methyl-5-(phosphooxymethyl)pyrimidine => 4-Amino-5-hydroxymethyl-2-methylpyrimidine diphosphate. ATP + 4-Amino-2-methyl-5-(phosphooxymethyl)pyrimidine <=> ADP + 4-Amino-5-hydroxymethyl-2-methylpyrimidine diphosphate (R04509, EC 2.7.4.7). Catalysed by hydroxymethylpyrimidine kinase / phosphomethylpyrimidine kinase / thiamine-phosphate diphosphorylase: thiE (IL0766).
8. 4-Amino-5-hydroxymethyl-2-methylpyrimidine diphosphate + 2-(2-Carboxy-4-methylthiazol-5-yl)ethyl phosphate => Thiamin monophosphate. 4-Amino-5-hydroxymethyl-2-methylpyrimidine diphosphate + 2-(2-Carboxy-4-methylthiazol-5-yl)ethyl phosphate <=> Thiamin monophosphate + Diphosphate + CO2 (R10712, EC 2.5.1.3). Catalysed by hydroxymethylpyrimidine kinase / phosphomethylpyrimidine kinase / thiamine-phosphate diphosphorylase: thiE.
9. Thiamin monophosphate => Thiamin diphosphate. ATP + Thiamin monophosphate <=> ADP + Thiamin diphosphate (R00617, EC 2.7.4.16). Catalysed by thiamine-monophosphate kinase: thiL (IL2140).

Ubiquinone biosynthesis, O2-independent, prokaryotes, chorismate (+ polyprenyl-PP) => ubiquinol (module M00989, complete in this genome):
1. Chorismate <=> 4-Hydroxybenzoate. Reaction R01302 (ubiC), as in step 1 of module M00117.
2. 4-Hydroxybenzoate + all-trans-Polyprenyl diphosphate => 4-Hydroxy-3-polyprenylbenzoate. Reaction R05000 (ubiA), as in step 2 of module M00117.
3. 4-Hydroxy-3-polyprenylbenzoate => 2-Polyprenylphenol. Reaction R04985 (ubiD, ubiX), as in step 3 of module M00117.
4. 2-Polyprenylphenol => 2-Polyprenyl-6-hydroxyphenol. 2-Polyprenylphenol + Prephenate + Acceptor <=> 2-Polyprenyl-6-hydroxyphenol + Phenylpyruvate + CO2 + Reduced acceptor (R13439, EC 1.97.1.15). Catalysed by 2-(all-trans-polyprenyl)phenol 6-hydroxylase (prephenate) UbiU: IL0192; 2-(all-trans-polyprenyl)phenol 6-hydroxylase (prephenate) UbiV: IL0193.
5. 2-Polyprenyl-6-hydroxyphenol => 2-Polyprenyl-6-methoxyphenol. Reaction R08769 (ubiG), as in step 5 of module M00117.
6. 2-Polyprenyl-6-methoxyphenol => 2-Methoxy-6-all-trans-polyprenyl-1,4-benzoquinol. 2-Polyprenyl-6-methoxyphenol + Prephenate + Acceptor <=> 2-Methoxy-6-all-trans-polyprenyl-1,4-benzoquinol + Phenylpyruvate + CO2 + Reduced acceptor (R13440, EC 1.97.1.15). Catalysed by 2-(all-trans-polyprenyl)phenol 6-hydroxylase (prephenate) UbiU: IL0192; 2-(all-trans-polyprenyl)phenol 6-hydroxylase (prephenate) UbiV: IL0193.
7. 2-Methoxy-6-all-trans-polyprenyl-1,4-benzoquinol => 5-Methoxy-2-methyl-3-(all-trans-polyprenyl)benzene-1,4-diol. Reaction R09737 (ubiE), as in step 7 of module M00117.
8. 5-Methoxy-2-methyl-3-(all-trans-polyprenyl)benzene-1,4-diol => 3-Demethylubiquinol. 5-Methoxy-2-methyl-3-(all-trans-polyprenyl)benzene-1,4-diol + Prephenate + Acceptor <=> 3-Demethylubiquinol + Phenylpyruvate + CO2 + Reduced acceptor (R13441, EC 1.97.1.15). Catalysed by 2-(all-trans-polyprenyl)phenol 6-hydroxylase (prephenate) UbiU: IL0192; 2-(all-trans-polyprenyl)phenol 6-hydroxylase (prephenate) UbiV: IL0193.
9. 3-Demethylubiquinol => Ubiquinol. Reaction R12657 (ubiG), as in step 9 of module M00117.

Tetrahydrofolate biosynthesis, GTP => THF (module M00126, complete in this genome):
1. GTP => Formamidopyrimidine nucleoside triphosphate. GTP + H2O <=> Formamidopyrimidine nucleoside triphosphate (R00428, EC 3.5.4.16). Catalysed by GTP cyclohydrolase IB: IL0489.
2. Formamidopyrimidine nucleoside triphosphate => 2,5-Diaminopyrimidine nucleoside triphosphate. Formamidopyrimidine nucleoside triphosphate + H2O <=> 2,5-Diaminopyrimidine nucleoside triphosphate + Formate (R05046, EC 3.5.4.16). Catalysed by GTP cyclohydrolase IB: IL0489.
3. 2,5-Diaminopyrimidine nucleoside triphosphate <=> 2,5-Diamino-6-(5'-triphosphoryl-3',4'-trihydroxy-2'-oxopentyl)-amino-4-oxopyrimidine (R05048, EC 3.5.4.16). Catalysed by GTP cyclohydrolase IB: IL0489.
4. 2,5-Diamino-6-(5'-triphosphoryl-3',4'-trihydroxy-2'-oxopentyl)-amino-4-oxopyrimidine => 7,8-Dihydroneopterin 3'-triphosphate. 7,8-Dihydroneopterin 3'-triphosphate + H2O <=> 2,5-Diamino-6-(5'-triphosphoryl-3',4'-trihydroxy-2'-oxopentyl)-amino-4-oxopyrimidine (R04639, EC 3.5.4.16). Catalysed by GTP cyclohydrolase IB: IL0489.
5. 7,8-Dihydroneopterin 3'-triphosphate => Dihydroneopterin phosphate. Reaction R04638. No gene is listed for this step.
6. Dihydroneopterin phosphate => 7,8-Dihydroneopterin. Reaction R04621. No gene is listed for this step.
Alternative to steps 5-6: 7,8-Dihydroneopterin 3'-triphosphate => 7,8-Dihydroneopterin. 7,8-Dihydroneopterin 3'-triphosphate + 3 H2O <=> 7,8-Dihydroneopterin + 3 Orthophosphate (R04620, EC 3.1.3.1). Catalysed by alkaline phosphatase: phoA (IL2011); alkaline phosphatase D: phoD (IL1972), IL2176.
7. 7,8-Dihydroneopterin => 6-(Hydroxymethyl)-7,8-dihydropterin. 7,8-Dihydroneopterin <=> Glycolaldehyde + 6-(Hydroxymethyl)-7,8-dihydropterin (R03504, EC 4.1.2.25). Catalysed by 7,8-dihydroneopterin aldolase/epimerase/oxygenase: folB (IL1968).
8. 6-(Hydroxymethyl)-7,8-dihydropterin => 6-Hydroxymethyl-7,8-dihydropterin diphosphate. ATP + 6-(Hydroxymethyl)-7,8-dihydropterin <=> AMP + 6-Hydroxymethyl-7,8-dihydropterin diphosphate (R03503, EC 2.7.6.3). Catalysed by 2-amino-4-hydroxy-6-hydroxymethyldihydropteridine diphosphokinase: folK_1 (IL1530), folK_2 (IL1967), folK_3 (IL2253).
9. From the product of step 7: 6-(Hydroxymethyl)-7,8-dihydropterin => Dihydropteroate. 6-(Hydroxymethyl)-7,8-dihydropterin + 4-Aminobenzoate <=> Dihydropteroate + H2O (R03066, EC 2.5.1.15). Catalysed by dihydropteroate synthase: folP (IL0974).
10. From the product of step 8: 6-Hydroxymethyl-7,8-dihydropterin diphosphate => Dihydropteroate. 6-Hydroxymethyl-7,8-dihydropterin diphosphate + 4-Aminobenzoate <=> Diphosphate + Dihydropteroate (R03067, EC 2.5.1.15). Catalysed by dihydropteroate synthase: folP.
11. Dihydropteroate => Dihydrofolate. ATP + Dihydropteroate + L-Glutamate <=> ADP + Orthophosphate + Dihydrofolate (R02237, EC 6.3.2.12, 6.3.2.17). Catalysed by dihydrofolate synthase / folylpolyglutamate synthase: folC (IL1015).
12. Dihydrofolate <=> Tetrahydrofolate. Tetrahydrofolate + NAD+ <=> Dihydrofolate + NADH + H+ (R00936, EC 1.5.1.3). Catalysed by dihydrofolate reductase: folA (IL0478). Alternatively: Tetrahydrofolate + NADP+ <=> Dihydrofolate + NADPH + H+ (R00939, EC 1.5.1.3). Catalysed by dihydrofolate reductase: folA.

Pyridoxal phosphate biosynthesis, erythrose-4P => pyridoxal-P (module M00124, complete in this genome):
1. D-Erythrose 4-phosphate <=> 4-Phospho-D-erythronate. D-Erythrose 4-phosphate + NAD+ + H2O <=> 4-Phospho-D-erythronate + NADH + H+ (R01825, EC 1.2.1.72). Catalysed by D-erythrose 4-phosphate dehydrogenase: epd (IL2213).
2. 4-Phospho-D-erythronate <=> 2-Oxo-3-hydroxy-4-phosphobutanoate. 4-Phospho-D-erythronate + NAD+ <=> 2-Oxo-3-hydroxy-4-phosphobutanoate + NADH + H+ (R04210, EC 1.1.1.290). Catalysed by erythronate-4-phosphate dehydrogenase: pdxB (IL1020).
3. 2-Oxo-3-hydroxy-4-phosphobutanoate <=> O-Phospho-4-hydroxy-L-threonine. O-Phospho-4-hydroxy-L-threonine + 2-Oxoglutarate <=> 2-Oxo-3-hydroxy-4-phosphobutanoate + L-Glutamate (R05085, EC 2.6.1.52). Catalysed by phosphoserine aminotransferase: serC (IL1359).
4. O-Phospho-4-hydroxy-L-threonine => 2-Amino-3-oxo-4-phosphonooxybutyrate. O-Phospho-4-hydroxy-L-threonine + NAD+ <=> 2-Amino-3-oxo-4-phosphonooxybutyrate + NADH + H+ (R05681, EC 1.1.1.262). Catalysed by 4-hydroxythreonine-4-phosphate dehydrogenase: pdxA (IL2231).
5. 2-Amino-3-oxo-4-phosphonooxybutyrate => 3-Amino-2-oxopropyl phosphate. 2-Amino-3-oxo-4-phosphonooxybutyrate <=> 3-Amino-2-oxopropyl phosphate + CO2 (R07406, EC 1.1.1.262). Catalysed by 4-hydroxythreonine-4-phosphate dehydrogenase: pdxA.
6. 3-Amino-2-oxopropyl phosphate => Pyridoxine phosphate. 3-Amino-2-oxopropyl phosphate + 1-Deoxy-D-xylulose 5-phosphate <=> Pyridoxine phosphate + Orthophosphate + 2 H2O (R05838, EC 2.6.99.2). Catalysed by pyridoxine 5-phosphate synthase: pdxJ (IL0807).
7. Pyridoxine phosphate => Pyridoxal phosphate. Pyridoxine phosphate + Oxygen <=> Hydrogen peroxide + Pyridoxal phosphate (R00278, EC 1.4.3.5). Catalysed by pyridoxamine 5'-phosphate oxidase: pdxH (IL1209).

Pyrimidine ribonucleotide biosynthesis, UMP => UDP/UTP,CDP/CTP (module M00052, complete in this genome):
1. UMP <=> UDP. ATP + UMP <=> ADP + UDP (R00158, EC 2.7.4.22). Catalysed by uridylate kinase: pyrH (IL0843).
2. UDP <=> UTP. ATP + UDP <=> ADP + UTP (R00156, EC 2.7.4.6). Catalysed by nucleoside-diphosphate kinase: ndk (IL2038).
3. UTP => CTP. ATP + UTP + Ammonia <=> ADP + Orthophosphate + CTP (R00571, EC 6.3.4.2). Catalysed by CTP synthase: pyrG (IL0773). Alternatively: ATP + UTP + L-Glutamine + H2O <=> ADP + Orthophosphate + CTP + L-Glutamate (R00573, EC 6.3.4.2). Catalysed by CTP synthase: pyrG.
4. CTP <=> CDP. ATP + CDP <=> ADP + CTP (R00570, EC 2.7.4.6). Catalysed by nucleoside-diphosphate kinase: ndk.

NAD biosynthesis, aspartate => quinolinate => NAD (module M00115, complete in this genome):
1. L-Aspartate => Iminoaspartate. L-Aspartate + Oxygen <=> Iminoaspartate + Hydrogen peroxide (R00481, EC 1.4.3.16). Catalysed by L-aspartate oxidase: nadB (IL0817).
2. Iminoaspartate => Quinolinate. Quinolinate + 2 H2O + Orthophosphate <=> Iminoaspartate + Glycerone phosphate (R04292, EC 2.5.1.72). Catalysed by quinolinate synthase: nadA (IL1077).
3. Quinolinate => Nicotinate D-ribonucleotide. Nicotinate D-ribonucleotide + Diphosphate + CO2 <=> Quinolinate + 5-Phospho-alpha-D-ribose 1-diphosphate (R03348, EC 2.4.2.19). Catalysed by nicotinate-nucleotide pyrophosphorylase (carboxylating): nadC (IL0454).
4. Nicotinate D-ribonucleotide => Deamino-NAD+. ATP + Nicotinate D-ribonucleotide <=> Diphosphate + Deamino-NAD+ (R03005, EC 2.7.7.18). Catalysed by nicotinate-nucleotide adenylyltransferase: IL0950.
5. Deamino-NAD+ => NAD+. ATP + Deamino-NAD+ + L-Glutamine + H2O <=> AMP + Diphosphate + NAD+ + L-Glutamate (R00257, EC 6.3.5.1). Catalysed by NAD+ synthase (glutamine-hydrolysing): IL1186.
